A KEGG organism pathway
Organism: Sorex araneus (European shrew) (Eukaryotes > Animals > Mammals > Eulipotyphla)
Derived from the reference map by orthology, which does not show that the pathway is active here.

Reaction sequence 1:
1) ADP => dADP. dADP + Thioredoxin disulfide + H2O <=> Thioredoxin + ADP (R02017, EC 1.17.4.1). Catalysed by ribonucleoside-diphosphate reductase subunit M1: RRM1 (101550021); ribonucleoside-diphosphate reductase subunit M2: RRM2B (101549365), RRM2 (101555010).
2) dADP <=> dATP. ATP + dADP <=> ADP + dATP (R01137, EC 2.7.4.6). Catalysed by nucleoside-diphosphate kinase: NME7 (101539967), 101543568, NME3 (101543728), NME6 (101550528), NME1 (105943015); adenylate/nucleoside-diphosphate kinase: AK9 (101556694).
3) New starting compound: GDP => dGDP. dGDP + Thioredoxin disulfide + H2O <=> GDP + Thioredoxin (R02019, EC 1.17.4.1). Catalysed by ribonucleoside-diphosphate reductase subunit M1: RRM1; ribonucleoside-diphosphate reductase subunit M2: RRM2B, RRM2.
4) dGDP <=> dGTP. ATP + dGDP <=> ADP + dGTP (R01857, EC 2.7.4.6). Catalysed by nucleoside-diphosphate kinase: NME7, 101543568, NME3, NME6, NME1; adenylate/nucleoside-diphosphate kinase: AK9.
5) New starting compound: CDP => dCDP. dCDP + Thioredoxin disulfide + H2O <=> Thioredoxin + CDP (R02024, EC 1.17.4.1). Catalysed by ribonucleoside-diphosphate reductase subunit M1: RRM1; ribonucleoside-diphosphate reductase subunit M2: RRM2B, RRM2.
6) dCDP <=> dCTP. ATP + dCDP <=> ADP + dCTP (R02326, EC 2.7.4.6). Catalysed by nucleoside-diphosphate kinase: NME7, 101543568, NME3, NME6, NME1; adenylate/nucleoside-diphosphate kinase: AK9.
7) New starting compound: UDP <=> dUDP. dUDP + Thioredoxin disulfide + H2O <=> Thioredoxin + UDP (R02018, EC 1.17.4.1). Catalysed by ribonucleoside-diphosphate reductase subunit M1: RRM1; ribonucleoside-diphosphate reductase subunit M2: RRM2B, RRM2.
8) dUDP <=> dUTP. ATP + dUDP <=> ADP + dUTP (R02331, EC 2.7.4.6). Catalysed by nucleoside-diphosphate kinase: NME7, 101543568, NME3, NME6, NME1; adenylate/nucleoside-diphosphate kinase: AK9.

Reaction sequence 2:
1) AMP => IMP. AMP + H2O <=> IMP + Ammonia (R00181, EC 3.5.4.6). Catalysed by AMP deaminase: AMPD1 (101536965), AMPD3 (101538739), AMPD2 (101545104).
2) IMP => Inosine. IMP + H2O <=> Inosine + Orthophosphate (R01126, EC 3.1.3.5). Catalysed by 5'-nucleotidase: NT5C (101538829), NT5M (101547071), NT5C1A (101551056), NT5C2 (101556195), NT5C1B (101556441); 5'-nucleotidase: NT5E (101538339).
3) From the substrate of step 1: AMP => Adenosine. AMP + H2O <=> Adenosine + Orthophosphate (R00183, EC 3.1.3.5). Catalysed by 5'-nucleotidase: NT5C, NT5M, NT5C1A, NT5C2, NT5C1B; 5'-nucleotidase: NT5E.
4) Adenosine => Inosine. Adenosine + H2O <=> Inosine + Ammonia (R01560, EC 3.5.4.4). Catalysed by adenosine deaminase: ADA (101541885); purine-nucleoside/S-methyl-5'-thioadenosine phosphorylase / adenosine deaminase: LACC1 (101546787); adenosine deaminase CECR1: ADA2 (101553454).
5) Inosine <=> Hypoxanthine. Inosine + Orthophosphate <=> Hypoxanthine + alpha-D-Ribose 1-phosphate (R01863, EC 2.4.2.1). Catalysed by purine-nucleoside phosphorylase: PNP (101556888); purine-nucleoside/S-methyl-5'-thioadenosine phosphorylase / adenosine deaminase: LACC1.
6) Hypoxanthine => Xanthine. Hypoxanthine + NAD+ + H2O <=> Xanthine + NADH + H+ (R01768, EC 1.17.1.4). Catalysed by xanthine dehydrogenase/oxidase: XDH (101546315). Alternatively: Hypoxanthine + Oxygen + H2O <=> Xanthine + Hydrogen peroxide (R01769, EC 1.17.3.2). Catalysed by xanthine dehydrogenase/oxidase: XDH.
7) Xanthine => Urate. Xanthine + NAD+ + H2O <=> Urate + NADH + H+ (R02103, EC 1.17.1.4). Catalysed by xanthine dehydrogenase/oxidase: XDH. Alternatively: Xanthine + H2O + Oxygen <=> Urate + Hydrogen peroxide (R02107, EC 1.17.3.2). Catalysed by xanthine dehydrogenase/oxidase: XDH.

Reaction sequence 3:
1) UDP <=> dUDP. Reaction R02018 (RRM1, RRM2B, RRM2), as in step 7 of reaction sequence 1.
2) dUDP <=> dUTP. Reaction R02331 (NME7, 101543568, NME3, NME6, NME1, AK9), as in step 8 of reaction sequence 1.
3) dUTP => dUMP. dUTP + H2O <=> dUMP + Diphosphate (R02100, EC 3.6.1.23). Catalysed by dUTP diphosphatase: DUT (101539515).
4) dUMP => dTMP. dUMP + 5,10-Methylenetetrahydrofolate <=> Dihydrofolate + dTMP (R02101, EC 2.1.1.45). Catalysed by thymidylate synthase: TYMS (101540026).
5) dTMP => dTDP. ATP + dTMP <=> ADP + dTDP (R02094, EC 2.7.4.9). Catalysed by dTMP kinase: DTYMK (101549423).
6) dTDP <=> dTTP. ATP + dTDP <=> ADP + dTTP (R02093, EC 2.7.4.6). Catalysed by nucleoside-diphosphate kinase: NME7, 101543568, NME3, NME6, NME1; adenylate/nucleoside-diphosphate kinase: AK9.

Reaction sequence 4:
1) IMP => N6-(1,2-Dicarboxyethyl)-AMP. GTP + IMP + L-Aspartate <=> GDP + Orthophosphate + N6-(1,2-Dicarboxyethyl)-AMP (R01135, EC 6.3.4.4). Catalysed by adenylosuccinate synthase: ADSS2 (101542825).
2) N6-(1,2-Dicarboxyethyl)-AMP => AMP. N6-(1,2-Dicarboxyethyl)-AMP <=> Fumarate + AMP (R01083, EC 4.3.2.2). Catalysed by adenylosuccinate lyase: ADSL (101548320).
3) AMP <=> ADP. ATP + AMP <=> 2 ADP (R00127, EC 2.7.4.3). Catalysed by adenylate kinase: AK7 (101540511), AK2 (101541799), 101548556, AK1 (101550439), AK5 (101555877), AK8 (101556370); adenylate kinase: AK6 (105942721); adenylate/nucleoside-diphosphate kinase: AK9. Alternatively: Nucleoside triphosphate + AMP <=> NDP + ADP (R00333, EC 2.7.4.10). Catalysed by nucleoside-triphosphate--adenylate kinase: AK3 (101549679).
4) ADP <=> ATP. ATP + NDP <=> ADP + Nucleoside triphosphate (R00331, EC 2.7.4.6). Catalysed by nucleoside-diphosphate kinase: NME7, 101543568, NME3, NME6, NME1; adenylate/nucleoside-diphosphate kinase: AK9.

Reaction sequence 5:
1) IMP => Xanthosine 5'-phosphate. IMP + NAD+ + H2O <=> Xanthosine 5'-phosphate + NADH + H+ (R01130, EC 1.1.1.205). Catalysed by IMP dehydrogenase: IMPDH1 (101538181), IMPDH2 (101546228).
2) Xanthosine 5'-phosphate => GMP. ATP + Xanthosine 5'-phosphate + Ammonia <=> AMP + Diphosphate + GMP (R01230, EC 6.3.5.2). Catalysed by GMP synthase (glutamine-hydrolysing): GMPS (101558846). Alternatively: ATP + Xanthosine 5'-phosphate + L-Glutamine + H2O <=> AMP + Diphosphate + GMP + L-Glutamate (R01231, EC 6.3.5.2). Catalysed by GMP synthase (glutamine-hydrolysing): GMPS.
3) GMP <=> GDP. ATP + GMP <=> ADP + GDP (R00332, EC 2.7.4.8). Catalysed by guanylate kinase: GUK1 (101547787).
4) GDP <=> GTP. ATP + GDP <=> ADP + GTP (R00330, EC 2.7.4.6). Catalysed by nucleoside-diphosphate kinase: NME7, 101543568, NME3, NME6, NME1; adenylate/nucleoside-diphosphate kinase: AK9.

Reaction sequence 6:
1) UMP <=> UDP. ATP + UMP <=> ADP + UDP (R00158, EC 2.7.4.14). Catalysed by UMP-CMP kinase: CMPK1 (101541918); UMP-CMP kinase 2, mitochondrial: CMPK2 (101557159).
2) UDP <=> UTP. ATP + UDP <=> ADP + UTP (R00156, EC 2.7.4.6). Catalysed by nucleoside-diphosphate kinase: NME7, 101543568, NME3, NME6, NME1; adenylate/nucleoside-diphosphate kinase: AK9.
3) UTP => CTP. ATP + UTP + Ammonia <=> ADP + Orthophosphate + CTP (R00571, EC 6.3.4.2). Catalysed by CTP synthase: CTPS1 (101545693), CTPS2 (101553616). Alternatively: ATP + UTP + L-Glutamine + H2O <=> ADP + Orthophosphate + CTP + L-Glutamate (R00573, EC 6.3.4.2). Catalysed by CTP synthase: CTPS1, CTPS2.
4) CTP <=> CDP. ATP + CDP <=> ADP + CTP (R00570, EC 2.7.4.6). Catalysed by nucleoside-diphosphate kinase: NME7, 101543568, NME3, NME6, NME1; adenylate/nucleoside-diphosphate kinase: AK9.

Reaction sequence 7:
1) GMP => Guanosine. GMP + H2O <=> Guanosine + Orthophosphate (R01227, EC 3.1.3.5). Catalysed by 5'-nucleotidase: NT5C, NT5M, NT5C1A, NT5C2, NT5C1B; 5'-nucleotidase: NT5E.
2) Guanosine <=> Guanine. Guanosine + Orthophosphate <=> Guanine + alpha-D-Ribose 1-phosphate (R02147, EC 2.4.2.1). Catalysed by purine-nucleoside phosphorylase: PNP; purine-nucleoside/S-methyl-5'-thioadenosine phosphorylase / adenosine deaminase: LACC1.
3) Guanine => Xanthine. Guanine + H2O <=> Xanthine + Ammonia (R01676, EC 3.5.4.3). Catalysed by guanine deaminase: GDA (101542446).
4) Xanthine => Urate. Reaction R02103 (XDH), as in step 7 of reaction sequence 2. Alternatively: Reaction R02107 (XDH), as in step 7 of reaction sequence 2.

Further reactions:
  ADP => AMP. ADP + H2O <=> AMP + Orthophosphate (R00122, EC 3.6.1.5). Catalysed by apyrase: ENTPD3 (101539271), ENTPD1 (101545787), ENTPD8 (101554590).
  Adenine <=> AMP. AMP + Diphosphate <=> Adenine + 5-Phospho-alpha-D-ribose 1-diphosphate (R00190, EC 2.4.2.7). Catalysed by adenine phosphoribosyltransferase: APRT (101549061).
  Hypoxanthine => IMP. IMP + Diphosphate <=> Hypoxanthine + 5-Phospho-alpha-D-ribose 1-diphosphate (R01132, EC 2.4.2.8). Catalysed by hypoxanthine phosphoribosyltransferase: HPRT1 (101553311).
  GDP => GMP. GDP + H2O <=> GMP + Orthophosphate (R00328, EC 3.6.1.5, 3.6.1.6). Catalysed by apyrase: ENTPD3, ENTPD1, ENTPD8; ectonucleoside triphosphate diphosphohydrolase 5/6: ENTPD6 (101538587), ENTPD5 (101545499); soluble calcium-activated nucleotidase 1: CANT1 (101556034); ectonucleoside triphosphate diphosphohydrolase 4: ENTPD4 (101538536).
  GMP => IMP. IMP + Ammonia + NADP+ <=> GMP + NADPH + H+ (R01134, EC 1.7.1.7). Catalysed by GMP reductase: GMPR2 (101555900), GMPR (101556459).
  Deoxyguanosine => dGMP. ATP + Deoxyguanosine <=> ADP + dGMP (R01967, EC 2.7.1.113). Catalysed by deoxycitidine/deoxyadenosine/deoxyguanosine kinase: DCK (101549226); deoxyguanosine kinase: DGUOK (101547460).
  dGMP => Deoxyguanosine. dGMP + H2O <=> Deoxyguanosine + Orthophosphate (R01968, EC 3.1.3.5, 3.1.3.89). Catalysed by 5'-nucleotidase: NT5C, NT5M, NT5C1A, NT5C2, NT5C1B; 5'-deoxynucleotidase: HDDC2 (101543405); 5'-nucleotidase: NT5E.
  Deoxyguanosine <=> Guanine. Deoxyguanosine + Orthophosphate <=> Guanine + 2-Deoxy-D-ribose 1-phosphate (R01969, EC 2.4.2.1). Catalysed by purine-nucleoside phosphorylase: PNP.
  Guanine => GMP. GMP + Diphosphate <=> Guanine + 5-Phospho-alpha-D-ribose 1-diphosphate (R01229, EC 2.4.2.8). Catalysed by hypoxanthine phosphoribosyltransferase: HPRT1.
  dGMP <=> dGDP. ATP + dGMP <=> ADP + dGDP (R02090, EC 2.7.4.8). Catalysed by guanylate kinase: GUK1.
  CDP => CMP. CDP + H2O <=> CMP + Orthophosphate (R00514, EC 3.6.1.5). Catalysed by apyrase: ENTPD3, ENTPD1, ENTPD8.
  UMP => Uridine. UMP + H2O <=> Uridine + Orthophosphate (R00963, EC 3.1.3.5). Catalysed by 5'-nucleotidase: NT5C, NT5M, NT5C1A, NT5C2, NT5C1B; 5'-nucleotidase: NT5E.
  Uridine => UMP. ATP + Uridine <=> ADP + UMP (R00964, EC 2.7.1.48). Catalysed by uridine kinase: UCK1 (101536955), UCK2 (101547877), UCKL1 (101558198).
  Uridine => UMP. GTP + Uridine <=> GDP + UMP (R00968, EC 2.7.1.48). Catalysed by uridine kinase: UCK1, UCK2, UCKL1.
  Uridine <=> Uracil. Uridine + Orthophosphate <=> Uracil + alpha-D-Ribose 1-phosphate (R01876, EC 2.4.2.3). Catalysed by uridine phosphorylase: UPP1 (101547711).
  CMP => Cytidine. CMP + H2O <=> Cytidine + Orthophosphate (R00511, EC 3.1.3.5, 3.1.3.91). Catalysed by 5'-nucleotidase: NT5C, NT5M, NT5C1A, NT5C2, NT5C1B; 5'-nucleotidase: NT5E; 7-methylguanosine nucleotidase: 101540360, NT5C3A (101552804), NT5C3B (101556533).
  Cytidine => CMP. ATP + Cytidine <=> ADP + CMP (R00513, EC 2.7.1.48). Catalysed by uridine kinase: UCK1, UCK2, UCKL1.
  CMP <=> CDP. ATP + CMP <=> ADP + CDP (R00512, EC 2.7.4.14). Catalysed by UMP-CMP kinase: CMPK1; UMP-CMP kinase 2, mitochondrial: CMPK2.
  Cytidine => CMP. GTP + Cytidine <=> GDP + CMP (R00517, EC 2.7.1.48). Catalysed by uridine kinase: UCK1, UCK2, UCKL1.
  Cytidine => Uridine. Cytidine + H2O <=> Uridine + Ammonia (R01878, EC 3.5.4.5). Catalysed by cytidine deaminase: CDA (101537439).
  dCTP => dCMP. dCTP + H2O <=> dCMP + Diphosphate (R01668, EC 3.6.1.12). Catalysed by dCTP diphosphatase: DCTPP1 (101541636).
  dCMP => dUMP. dCMP + H2O <=> dUMP + Ammonia (R01663, EC 3.5.4.12). Catalysed by dCMP deaminase: DCTD (101540575).
  dUMP => dUDP. ATP + dUMP <=> ADP + dUDP (R02098, EC 2.7.4.9). Catalysed by dTMP kinase: DTYMK.
  dUMP => Deoxyuridine. dUMP + H2O <=> Deoxyuridine + Orthophosphate (R02102, EC 3.1.3.5, 3.1.3.89). Catalysed by 5'-nucleotidase: NT5C, NT5M, NT5C1A, NT5C2, NT5C1B; 5'-deoxynucleotidase: HDDC2; 5'-nucleotidase: NT5E.
  Deoxyuridine => dUMP. ATP + Deoxyuridine <=> ADP + dUMP (R02099, EC 2.7.1.21). Catalysed by thymidine kinase: TK1 (101549490), TK2 (101552673).
  dCMP => Deoxycytidine. dCMP + H2O <=> Deoxycytidine + Orthophosphate (R01664, EC 3.1.3.5, 3.1.3.89). Catalysed by 5'-nucleotidase: NT5C, NT5M, NT5C1A, NT5C2, NT5C1B; 5'-deoxynucleotidase: HDDC2; 5'-nucleotidase: NT5E.
  Deoxycytidine => dCMP. ATP + Deoxycytidine <=> ADP + dCMP (R01666, EC 2.7.1.74). Catalysed by deoxycitidine/deoxyadenosine/deoxyguanosine kinase: DCK.
  dCMP <=> dCDP. ATP + dCMP <=> ADP + dCDP (R01665, EC 2.7.4.14). Catalysed by UMP-CMP kinase: CMPK1; UMP-CMP kinase 2, mitochondrial: CMPK2.
  Deoxycytidine => Deoxyuridine. Deoxycytidine + H2O <=> Deoxyuridine + Ammonia (R02485, EC 3.5.4.5). Catalysed by cytidine deaminase: CDA.
  dTMP => Thymidine. dTMP + H2O <=> Thymidine + Orthophosphate (R01569, EC 3.1.3.5, 3.1.3.89). Catalysed by 5'-nucleotidase: NT5C, NT5M, NT5C1A, NT5C2, NT5C1B; 5'-deoxynucleotidase: HDDC2; 5'-nucleotidase: NT5E.
  Thymidine => dTMP. ATP + Thymidine <=> ADP + dTMP (R01567, EC 2.7.1.21). Catalysed by thymidine kinase: TK1, TK2.
  Thymidine <=> Thymine. Thymidine + Orthophosphate <=> Thymine + 2-Deoxy-D-ribose 1-phosphate (R01570, EC 2.4.2.4). Catalysed by thymidine phosphorylase: TYMP (101547159).
  dTDP => dTMP. dTDP + H2O <=> dTMP + Orthophosphate (R02092, EC 3.6.1.5). Catalysed by apyrase: ENTPD3, ENTPD1, ENTPD8.
  dTTP => dTDP. dTTP + H2O <=> dTDP + Orthophosphate (R02095, EC 3.6.1.5). Catalysed by apyrase: ENTPD3, ENTPD1, ENTPD8.
  dTTP => dTMP. dTTP + H2O <=> dTMP + Diphosphate (R11323, EC 3.6.1.9, 3.6.1.-). Catalysed by ectonucleotide pyrophosphatase/phosphodiesterase family member 1/3: ENPP3 (101553343), ENPP1 (101557063); putative bifunctional nucleoside triphosphate pyrophosphatase / methyltransferase: ASMTL (101543452).
  Adenosine <=> AMP. ATP + Adenosine <=> ADP + AMP (R00185, EC 2.7.1.20). Catalysed by adenosine kinase: ADK (101541727).
  Adenosine <=> Adenine. Adenosine + Orthophosphate <=> Adenine + alpha-D-Ribose 1-phosphate (R01561, EC 2.4.2.1). Catalysed by purine-nucleoside phosphorylase: PNP; purine-nucleoside/S-methyl-5'-thioadenosine phosphorylase / adenosine deaminase: LACC1.
  Xanthine => Xanthosine 5'-phosphate. Xanthosine 5'-phosphate + Diphosphate <=> Xanthine + 5-Phospho-alpha-D-ribose 1-diphosphate (R02142, EC 2.4.2.8). Catalysed by hypoxanthine phosphoribosyltransferase: HPRT1.
  Xanthosine 5'-phosphate => Xanthosine. Xanthosine 5'-phosphate + H2O <=> Xanthosine + Orthophosphate (R02719, EC 3.1.3.5). Catalysed by 5'-nucleotidase: NT5C, NT5M, NT5C1A, NT5C2, NT5C1B; 5'-nucleotidase: NT5E.
  Xanthosine <=> Xanthine. Xanthosine + Orthophosphate <=> Xanthine + alpha-D-Ribose 1-phosphate (R02297, EC 2.4.2.1). Catalysed by purine-nucleoside phosphorylase: PNP.
  ATP => ADP. ATP + H2O <=> ADP + Orthophosphate (R00086, EC 3.6.1.15, 3.6.1.5, 3.6.1.-). Catalysed by adenosinetriphosphatase: ENTPD2 (101559419); apyrase: ENTPD3, ENTPD1, ENTPD8; nucleoside-triphosphatase: NTPCR (101552506).
  ATP => AMP. ATP + H2O <=> AMP + Diphosphate (R00087, EC 3.6.1.9). Catalysed by ectonucleotide pyrophosphatase/phosphodiesterase family member 1/3: ENPP3, ENPP1.
  GTP => GDP. GTP + H2O <=> GDP + Orthophosphate (R00335, EC 3.6.1.5). Catalysed by apyrase: ENTPD3, ENTPD1, ENTPD8.
  GTP => GMP. GTP + H2O <=> GMP + Diphosphate (R00426, EC 3.6.1.9). Catalysed by ectonucleotide pyrophosphatase/phosphodiesterase family member 1/3: ENPP3, ENPP1.
  UTP => UDP. UTP + H2O <=> UDP + Orthophosphate (R00159, EC 3.6.1.5). Catalysed by apyrase: ENTPD3, ENTPD1, ENTPD8.
  UTP => UMP. UTP + H2O <=> UMP + Diphosphate (R00662, EC 3.6.1.9, 3.6.1.-). Catalysed by ectonucleotide pyrophosphatase/phosphodiesterase family member 1/3: ENPP3, ENPP1; putative bifunctional nucleoside triphosphate pyrophosphatase / methyltransferase: ASMTL.
  CTP => CMP. CTP + H2O <=> CMP + Diphosphate (R00515, EC 3.6.1.9, 3.6.1.-). Catalysed by ectonucleotide pyrophosphatase/phosphodiesterase family member 1/3: ENPP3, ENPP1; putative bifunctional nucleoside triphosphate pyrophosphatase / methyltransferase: ASMTL.
  CTP => CDP. CTP + H2O <=> CDP + Orthophosphate (R00569, EC 3.6.1.5). Catalysed by apyrase: ENTPD3, ENTPD1, ENTPD8.
  XTP => Xanthosine 5'-phosphate. XTP + H2O <=> Xanthosine 5'-phosphate + Diphosphate (R02720, EC 3.6.1.66). Catalysed by XTP/dITP diphosphohydrolase: ITPA (101544261).
  dIDP <=> dITP. ATP + dIDP <=> ADP + dITP (R03530, EC 2.7.4.6). Catalysed by nucleoside-diphosphate kinase: NME7, 101543568, NME3, NME6, NME1; adenylate/nucleoside-diphosphate kinase: AK9.
  dITP => 2'-Deoxyinosine 5'-phosphate. dITP + H2O <=> 2'-Deoxyinosine 5'-phosphate + Diphosphate (R03531, EC 3.6.1.66). Catalysed by XTP/dITP diphosphohydrolase: ITPA.
  2'-Deoxyinosine 5'-phosphate => Deoxyinosine. 2'-Deoxyinosine 5'-phosphate + H2O <=> Deoxyinosine + Orthophosphate (R12958, EC 3.1.3.5, 3.1.3.89). Catalysed by 5'-nucleotidase: NT5C, NT5M, NT5C1A, NT5C2, NT5C1B; 5'-deoxynucleotidase: HDDC2; 5'-nucleotidase: NT5E.
  Deoxyinosine <=> Hypoxanthine. Deoxyinosine + Orthophosphate <=> Hypoxanthine + 2-Deoxy-D-ribose 1-phosphate (R02748, EC 2.4.2.1). Catalysed by purine-nucleoside phosphorylase: PNP.
  ITP => IDP. ITP + H2O <=> IDP + Orthophosphate (R00719, EC 3.6.1.5). Catalysed by apyrase: ENTPD3, ENTPD1, ENTPD8.
  IDP <=> ITP. ATP + IDP <=> ADP + ITP (R00722, EC 2.7.4.6). Catalysed by nucleoside-diphosphate kinase: NME7, 101543568, NME3, NME6, NME1; adenylate/nucleoside-diphosphate kinase: AK9.
  IDP => IMP. IDP + H2O <=> IMP + Orthophosphate (R00961, EC 3.6.1.5, 3.6.1.6). Catalysed by apyrase: ENTPD3, ENTPD1, ENTPD8; ectonucleoside triphosphate diphosphohydrolase 5/6: ENTPD6, ENTPD5; soluble calcium-activated nucleotidase 1: CANT1; ectonucleoside triphosphate diphosphohydrolase 4: ENTPD4.
  dAMP <=> dADP. ATP + dAMP <=> ADP + dADP (R01547, EC 2.7.4.3). Catalysed by adenylate kinase: AK7, AK2, 101548556, AK1, AK5, AK8; adenylate kinase: AK6; adenylate/nucleoside-diphosphate kinase: AK9.
  dAMP => Deoxyadenosine. dAMP + H2O <=> Deoxyadenosine + Orthophosphate (R02088, EC 3.1.3.5, 3.1.3.89). Catalysed by 5'-nucleotidase: NT5C, NT5M, NT5C1A, NT5C2, NT5C1B; 5'-deoxynucleotidase: HDDC2; 5'-nucleotidase: NT5E.
  Deoxyadenosine => dAMP. ATP + Deoxyadenosine <=> ADP + dAMP (R02089, EC 2.7.1.76). Catalysed by deoxycitidine/deoxyadenosine/deoxyguanosine kinase: DCK.
  Deoxyadenosine => Deoxyinosine. Deoxyadenosine + H2O <=> Deoxyinosine + Ammonia (R02556, EC 3.5.4.4). Catalysed by adenosine deaminase: ADA; adenosine deaminase CECR1: ADA2.
  Deoxyadenosine <=> Adenine. Deoxyadenosine + Orthophosphate <=> Adenine + 2-Deoxy-D-ribose 1-phosphate (R02557, EC 2.4.2.1). Catalysed by purine-nucleoside phosphorylase: PNP.

The pathway described above: Nucleotide metabolism - Sorex araneus (European shrew)
KEGG pathway sara01232
Class: Pathway map

Modules complete in this genome:
  Adenine ribonucleotide biosynthesis, IMP => ADP,ATP (M00049)
  Guanine ribonucleotide biosynthesis, IMP => GDP,GTP (M00050)
  Pyrimidine ribonucleotide biosynthesis, UMP => UDP/UTP,CDP/CTP (M00052)
  Deoxyribonucleotide biosynthesis, ADP/GDP/CDP/UDP => dATP/dGTP/dCTP/dUTP (M00053)
  Pyrimidine deoxyribonucleotide biosynthesis, UDP => dTTP (M00938)
  Guanine ribonucleotide degradation, GMP => Urate (M00959)
  Adenine ribonucleotide degradation, AMP => Urate (M00958)
